Fatty acid elongation in an organism or community that the file does not name
Subsystem of Shewanella_SEED_model (Waschina/gapseqEval), a genome-scale metabolic model of an organism or community that the file does not name. It holds 18 reactions and 7 genes.
The model file names no subsystems; reactions are grouped by the subsystem or pathway that their identifiers have in BiGG, VMH, KEGG or MetaCyc, so a group may be only a fragment of its pathway.

- NAD + (S)-3-Hydroxyhexadecanoyl-CoA <=> NADH + H+ + 3-Oxopalmitoyl-CoA in the cytosol_0. (S)-3-Hydroxyhexadecanoyl-CoA:NAD+ oxidoreductase (EC 1.1.1.211, 1.1.1.35), encoded by ((6666666.524381.peg.3024 or 6666666.524381.peg.20) and unknown gene) or (6666666.524381.peg.20 or 6666666.524381.peg.3024).
- Acetyl-CoA + Myristoyl-CoA <=> CoA + 3-Oxopalmitoyl-CoA in the cytosol_0. myristoyl-CoA:acetylCoA C-myristoyltransferase (EC 2.3.1.155, 2.3.1.16), encoded by 6666666.524381.peg.1632 or (6666666.524381.peg.3025 or 6666666.524381.peg.19).
- Acetyl-CoA + Hexanoyl-CoA <=> CoA + 3-Oxooctanoyl-CoA in the cytosol_0. Hexanoyl-CoA:acetyl-CoA C-acyltransferase (EC 2.3.1.16), encoded by 6666666.524381.peg.1632 or (6666666.524381.peg.3025 or 6666666.524381.peg.19).
- NAD + (S)-Hydroxyoctanoyl-CoA <=> NADH + H+ + 3-Oxooctanoyl-CoA in the cytosol_0. (S)-Hydroxyoctanoyl-CoA:NAD+ oxidoreductase (EC 1.1.1.211, 1.1.1.35), encoded by ((6666666.524381.peg.20 or 6666666.524381.peg.3024) and unknown gene) or (6666666.524381.peg.20 or 6666666.524381.peg.3024).
- (S)-Hydroxydecanoyl-CoA <=> H2O + (2E)-Decenoyl-CoA in the cytosol_0. (S)-Hydroxydecanoyl-CoA hydro-lyase (EC 4.2.1.17, 4.2.1.74), encoded by 6666666.524381.peg.557 or 6666666.524381.peg.20 or 6666666.524381.peg.3821 or 6666666.524381.peg.3024.
- (S)-3-Hydroxydodecanoyl-CoA <=> H2O + (2E)-Dodecenoyl-CoA in the cytosol_0. (S)-3-Hydroxydodecanoyl-CoA hydro-lyase (EC 4.2.1.17, 4.2.1.74), encoded by 6666666.524381.peg.3821 or 6666666.524381.peg.3024 or 6666666.524381.peg.557 or 6666666.524381.peg.20.
- NAD + (S)-3-Hydroxytetradecanoyl-CoA <=> NADH + H+ + 3-Oxotetradecanoyl-CoA in the cytosol_0. (S)-3-Hydroxytetradecanoyl-CoA:NAD+ oxidoreductase (EC 1.1.1.211, 1.1.1.35), encoded by ((6666666.524381.peg.20 or 6666666.524381.peg.3024) and unknown gene) or (6666666.524381.peg.20 or 6666666.524381.peg.3024).
- Acetyl-CoA + Lauroyl-CoA <=> CoA + 3-Oxotetradecanoyl-CoA in the cytosol_0. Lauroyl-CoA:acetyl-CoA C-acyltransferase (EC 2.3.1.16), encoded by 6666666.524381.peg.1632 or (6666666.524381.peg.3025 or 6666666.524381.peg.19).
- (S)-3-Hydroxyhexadecanoyl-CoA <=> H2O + (2E)-Hexadecenoyl-CoA in the cytosol_0. (S)-3-Hydroxyhexadecanoyl-CoA hydro-lyase (EC 4.2.1.17, 4.2.1.74), encoded by 6666666.524381.peg.20 or 6666666.524381.peg.557 or 6666666.524381.peg.3024 or 6666666.524381.peg.3821.
- NAD + (S)-Hydroxydecanoyl-CoA <=> NADH + H+ + 3-Oxodecanoyl-CoA in the cytosol_0. (S)-Hydroxydecanoyl-CoA:NAD+ oxidoreductase (EC 1.1.1.211, 1.1.1.35), encoded by ((6666666.524381.peg.3024 or 6666666.524381.peg.20) and unknown gene) or (6666666.524381.peg.3024 or 6666666.524381.peg.20).
- Acetyl-CoA + Octanoyl-CoA <=> CoA + 3-Oxodecanoyl-CoA in the cytosol_0. Octanoyl-CoA:acetyl-CoA C-acyltransferase (EC 2.3.1.16), encoded by 6666666.524381.peg.1632 or (6666666.524381.peg.19 or 6666666.524381.peg.3025).
- (S)-Hydroxyoctanoyl-CoA <=> H2O + (2E)-Octenoyl-CoA in the cytosol_0. (S)-Hydroxyoctanoyl-CoA hydro-lyase (EC 4.2.1.17, 4.2.1.74), encoded by 6666666.524381.peg.557 or 6666666.524381.peg.20 or 6666666.524381.peg.3821 or 6666666.524381.peg.3024.
- Acetyl-CoA + Decanoyl-CoA <=> CoA + 3-Oxododecanoyl-CoA in the cytosol_0. Decanoyl-CoA:acetyl-CoA C-acyltransferase (EC 2.3.1.16), encoded by 6666666.524381.peg.1632 or (6666666.524381.peg.19 or 6666666.524381.peg.3025).
- NAD + (S)-3-Hydroxydodecanoyl-CoA <=> NADH + H+ + 3-Oxododecanoyl-CoA in the cytosol_0. (S)-3-Hydroxydodecanoyl-CoA:NAD+ oxidoreductase (EC 1.1.1.211, 1.1.1.35), encoded by (unknown gene and (6666666.524381.peg.20 or 6666666.524381.peg.3024)) or (6666666.524381.peg.3024 or 6666666.524381.peg.20).
- NAD + (S)-3-Hydroxyacyl-CoA <=> NADH + H+ + 3-Oxoacyl-CoA in the cytosol_0. (3S)-3-Hydroxyacyl-CoA:NAD+ oxidoreductase (EC 1.1.1.-, 1.1.1.211, 1.1.1.35), encoded by 6666666.524381.peg.20 or 6666666.524381.peg.3024.
- NAD + (S)-Hydroxyhexanoyl-CoA <=> NADH + H+ + 3-Oxohexanoyl-CoA in the cytosol_0. (S)-Hydroxyhexanoyl-CoA:NAD+ oxidoreductase (EC 1.1.1.211, 1.1.1.35), encoded by (unknown gene and (6666666.524381.peg.3024 or 6666666.524381.peg.20)) or (6666666.524381.peg.20 or 6666666.524381.peg.3024).
- Acetyl-CoA + Butyryl-CoA <=> CoA + 3-Oxohexanoyl-CoA in the cytosol_0. butanoyl CoA acetyl CoA C butanoyltransferase (EC 2.3.1.16, 2.3.1.9), encoded by 6666666.524381.peg.1632 or (6666666.524381.peg.3025 or 6666666.524381.peg.19).
- (S)-3-Hydroxytetradecanoyl-CoA <=> H2O + (2E)-Tetradecenoyl-CoA in the cytosol_0. (S)-3-Hydroxytetradecanoyl-CoA hydro-lyase (EC 4.2.1.17, 4.2.1.74), encoded by 6666666.524381.peg.557 or 6666666.524381.peg.20 or 6666666.524381.peg.3821 or 6666666.524381.peg.3024.

Genes: 6666666.524381.peg.3024, 6666666.524381.peg.20, 6666666.524381.peg.1632, 6666666.524381.peg.3025, 6666666.524381.peg.19, 6666666.524381.peg.557, 6666666.524381.peg.3821